A KEGG organism pathway
Organism: Streptomyces hygroscopicus subsp. jinggangensis 5008 (Prokaryotes > Bacteria > Actinomycetota > Streptomyces)
Projected from a reference pathway through KEGG orthologs, so not all of it need apply to this organism.

[Reaction sequence 1]
(1) L-Ornithine <=> L-Glutamate 5-semialdehyde. L-Ornithine + 2-Oxoglutarate <=> L-Glutamate 5-semialdehyde + L-Glutamate (R00667, EC 2.6.1.13). Catalysed by ornithine--oxo-acid transaminase: SHJG_5965, SHJG_2658, SHJG_7659.
(2) L-Glutamate 5-semialdehyde <=> (S)-1-Pyrroline-5-carboxylate. L-Glutamate 5-semialdehyde <=> (S)-1-Pyrroline-5-carboxylate + H2O (R03314). Non-enzymatic.
(3) (S)-1-Pyrroline-5-carboxylate <=> L-Proline. L-Proline + NAD+ <=> (S)-1-Pyrroline-5-carboxylate + NADH + H+ (R01248, EC 1.5.1.2). Catalysed by pyrroline-5-carboxylate reductase: SHJG_5590. Alternatively: L-Proline + NADP+ <=> (S)-1-Pyrroline-5-carboxylate + NADPH + H+ (R01251, EC 1.5.1.2). Catalysed by pyrroline-5-carboxylate reductase: SHJG_5590.
(4) L-Proline => (S)-1-Pyrroline-5-carboxylate. L-Proline + Quinone <=> (S)-1-Pyrroline-5-carboxylate + Hydroquinone (R01253, EC 1.5.5.2). Catalysed by proline dehydrogenase: SHJG_6616.

[Reaction sequence 2]
(1) L-Glutamate => L-Glutamyl 5-phosphate. ATP + L-Glutamate <=> ADP + L-Glutamyl 5-phosphate (R00239, EC 2.7.2.11). Catalysed by glutamate 5-kinase: SHJG_4082.
(2) L-Glutamyl 5-phosphate => L-Glutamate 5-semialdehyde. L-Glutamate 5-semialdehyde + Orthophosphate + NADP+ <=> L-Glutamyl 5-phosphate + NADPH + H+ (R03313, EC 1.2.1.41). Catalysed by glutamate-5-semialdehyde dehydrogenase: SHJG_4080.
(3) L-Glutamate 5-semialdehyde <=> (S)-1-Pyrroline-5-carboxylate. L-Glutamate 5-semialdehyde <=> (S)-1-Pyrroline-5-carboxylate + H2O (R03314). Non-enzymatic.
(4) (S)-1-Pyrroline-5-carboxylate <=> L-Proline. Reaction R01251 (SHJG_5590), as in step 3 of reaction sequence 1.

[Reaction sequence 3]
(1) L-Arginine => L-Ornithine. L-Arginine + 2 H2O <=> L-Ornithine + CO2 + 2 Ammonia (R13308, EC 3.5.3.27). Catalysed by arginine dihydrolase: SHJG_2657, SHJG_6174.
(2) L-Ornithine => Putrescine. L-Ornithine <=> Putrescine + CO2 (R00670, EC 4.1.1.17). Catalysed by ornithine decarboxylase: SHJG_7056.

[Reaction sequence 4 (genes listed for only part of it)]
(1) Putrescine => N-Acetylputrescine. Reaction R01156. No gene is listed for this step.
(2) N-Acetylputrescine => N4-Acetylaminobutanal. N-Acetylputrescine + H2O + Oxygen <=> N4-Acetylaminobutanal + Ammonia + Hydrogen peroxide (R04025, EC 1.4.3.4). Catalysed by monoamine oxidase: SHJG_4807, SHJG_1603.
(3) N4-Acetylaminobutanal => 4-Acetamidobutanoate. N4-Acetylaminobutanal + NAD+ + H2O <=> 4-Acetamidobutanoate + NADH + H+ (R05050, EC 1.2.1.3). Catalysed by aldehyde dehydrogenase (NAD+): SHJG_6026, SHJG_3155, SHJG_5519, SHJG_2175, SHJG_0115, SHJG_0850.
(4) 4-Acetamidobutanoate => 4-Aminobutanoate. Reaction R01987. No gene is listed for this step.

[Reaction sequence 5 (genes listed for only part of it)]
(1) L-Arginine => Agmatine. L-Arginine <=> Agmatine + CO2 (R00566, EC 4.1.1.19). Catalysed by arginine decarboxylase: SHJG_8247.
(2) Agmatine => Putrescine. Reaction R01157. No gene is listed for this step.
(3) New starting compound: S-Adenosyl-L-methionine => S-Adenosylmethioninamine. Reaction R00178. No gene is listed for this step.
(4) S-Adenosylmethioninamine + Putrescine => Spermidine. S-Adenosylmethioninamine + Putrescine <=> 5'-Methylthioadenosine + Spermidine (R01920, EC 2.5.1.16). Catalysed by spermidine synthase: SHJG_5382.

[Further reactions]
* gamma-Glutamyl-gamma-aminobutyraldehyde => 4-(L-gamma-Glutamylamino)butanoate. gamma-Glutamyl-gamma-aminobutyraldehyde + NAD+ + H2O <=> 4-(L-gamma-Glutamylamino)butanoate + NADH + H+ (R07417, EC 1.2.1.99). Catalysed by 4-(gamma-glutamylamino)butanal dehydrogenase: SHJG_1780.
* gamma-Glutamyl-gamma-aminobutyraldehyde => 4-(L-gamma-Glutamylamino)butanoate. gamma-Glutamyl-gamma-aminobutyraldehyde + NADP+ + H2O <=> 4-(L-gamma-Glutamylamino)butanoate + NADPH + H+ (R07418, EC 1.2.1.99). Catalysed by 4-(gamma-glutamylamino)butanal dehydrogenase: SHJG_1780.
* L-Glutamate 5-semialdehyde => L-Glutamate. L-Glutamate 5-semialdehyde + NADP+ + H2O <=> L-Glutamate + NADPH + H+ (R13148, EC 1.2.1.88). Catalysed by 1-pyrroline-5-carboxylate dehydrogenase: SHJG_6617.
* 4-Guanidinobutanamide => 4-Guanidinobutanoate. 4-Guanidinobutanamide + H2O <=> 4-Guanidinobutanoate + Ammonia (R03180, EC 3.5.1.4). Catalysed by amidase: SHJG_7847, SHJG_7903.
* Agmatine => N-Carbamoylputrescine. Agmatine + H2O <=> N-Carbamoylputrescine + Ammonia (R01416, EC 3.5.3.12). Catalysed by agmatine deiminase: SHJG_6628.
* 4-Aminobutyraldehyde => 4-Aminobutanoate. 4-Aminobutyraldehyde + NADP+ + H2O <=> 4-Aminobutanoate + NADPH + H+ (R01986, EC 1.2.1.3). Catalysed by aldehyde dehydrogenase (NAD+): SHJG_6026, SHJG_3155, SHJG_5519, SHJG_2175, SHJG_0115, SHJG_0850.
* 4-Aminobutyraldehyde => 4-Aminobutanoate. 4-Aminobutyraldehyde + NAD+ + H2O <=> 4-Aminobutanoate + NADH + H+ (R02549, EC 1.2.1.3). Catalysed by aldehyde dehydrogenase (NAD+): SHJG_6026, SHJG_3155, SHJG_5519, SHJG_2175, SHJG_0115, SHJG_0850.
* Putrescine => N-Acetylputrescine. Acetyl-CoA + Putrescine <=> CoA + N-Acetylputrescine (R01154, EC 2.3.1.57). Catalysed by diamine N-acetyltransferase: SHJG_6419.
* Putrescine => 4-Aminobutyraldehyde. Putrescine + 2-Oxoglutarate <=> 4-Aminobutyraldehyde + L-Glutamate (R01155, EC 2.6.1.82). Catalysed by putrescine aminotransferase: SHJG_0313.
* Creatinine <=> Creatine. Creatinine + H2O <=> Creatine (R01884, EC 3.5.2.10). Catalysed by creatinine amidohydrolase: SHJG_0424.
* Creatinine => N-Methylhydantoin. Creatinine + H2O <=> N-Methylhydantoin + Ammonia (R02922, EC 3.5.4.21). Catalysed by cytosine/creatinine deaminase: SHJG_5762.
* L-Glutamate 5-semialdehyde => L-Glutamate. L-Glutamate 5-semialdehyde + NAD+ + H2O <=> L-Glutamate + NADH + H+ (R00245, EC 1.2.1.88). Catalysed by 1-pyrroline-5-carboxylate dehydrogenase: SHJG_6617.
* (S)-1-Pyrroline-5-carboxylate => L-Glutamate. (S)-1-Pyrroline-5-carboxylate + NAD+ + 2 H2O <=> L-Glutamate + NADH + H+ (R00707, EC 1.2.1.88). Catalysed by 1-pyrroline-5-carboxylate dehydrogenase: SHJG_6617.
* L-1-Pyrroline-3-hydroxy-5-carboxylate => Hydroxyproline. Hydroxyproline + NAD+ <=> L-1-Pyrroline-3-hydroxy-5-carboxylate + NADH + H+ (R03291, EC 1.5.1.2). Catalysed by pyrroline-5-carboxylate reductase: SHJG_5590.
* L-1-Pyrroline-3-hydroxy-5-carboxylate => Hydroxyproline. Hydroxyproline + NADP+ <=> L-1-Pyrroline-3-hydroxy-5-carboxylate + NADPH + H+ (R03293, EC 1.5.1.2). Catalysed by pyrroline-5-carboxylate reductase: SHJG_5590.
* L-4-Hydroxyglutamate semialdehyde => L-erythro-4-Hydroxyglutamate. L-erythro-4-Hydroxyglutamate + NADH + H+ <=> L-4-Hydroxyglutamate semialdehyde + NAD+ + H2O (R05051, EC 1.2.1.88). Catalysed by 1-pyrroline-5-carboxylate dehydrogenase: SHJG_6617.
* L-erythro-4-Hydroxyglutamate => (4R)-4-Hydroxy-2-oxoglutarate. L-erythro-4-Hydroxyglutamate + 2-Oxoglutarate <=> (4R)-4-Hydroxy-2-oxoglutarate + L-Glutamate (R05052, EC 2.6.1.1). Catalysed by aspartate aminotransferase: SHJG_0585, SHJG_5774.
* L-1-Pyrroline-3-hydroxy-5-carboxylate => L-erythro-4-Hydroxyglutamate. L-1-Pyrroline-3-hydroxy-5-carboxylate + NAD+ + 2 H2O <=> L-erythro-4-Hydroxyglutamate + NADH + H+ (R04444, EC 1.2.1.88). Catalysed by 1-pyrroline-5-carboxylate dehydrogenase: SHJG_6617.
* L-1-Pyrroline-3-hydroxy-5-carboxylate => L-erythro-4-Hydroxyglutamate. L-1-Pyrroline-3-hydroxy-5-carboxylate + NADP+ + 2 H2O <=> L-erythro-4-Hydroxyglutamate + NADPH + H+ (R04445, EC 1.2.1.88). Catalysed by 1-pyrroline-5-carboxylate dehydrogenase: SHJG_6617.
* L-Proline <=> D-Proline (R01255, EC 5.1.1.4). Catalysed by proline racemase: SHJG_7739.
* D-Proline => 1-Pyrroline-2-carboxylate. D-Proline + Oxygen <=> 1-Pyrroline-2-carboxylate + Hydrogen peroxide (R02894, EC 1.4.3.3). Catalysed by D-amino-acid oxidase: SHJG_7634.
* Peptide => L-Proline. Peptide + H2O <=> L-Proline + Peptide (R00135, EC 3.4.11.5). Catalysed by proline iminopeptidase: SHJG_0449.

[Other genes on the map]
* SHJG_4269: agmatinase [K25365; EC 3.5.3.7, 3.5.3.10]

The pathway described above: Arginine and proline metabolism - Streptomyces hygroscopicus subsp. jinggangensis 5008
KEGG pathway shy00330
Class: Metabolism > Amino acid metabolism

[Modules complete in this genome]
* Polyamine biosynthesis, arginine => ornithine => putrescine (M00134)
* GABA biosynthesis, eukaryotes, putrescine => GABA (M00135)
* Proline biosynthesis, glutamate => proline (M00015)
* Proline degradation, proline => glutamate (M00970)
* Proline metabolism (M00972)
